A KEGG organism pathway
Organism: Arthrobacter alpinus R3.8 (Prokaryotes > Bacteria > Actinomycetota > Arthrobacter)
Projected from a reference pathway through KEGG orthologs, so not all of it need apply to this organism.

Reactions
- 3-Oxoacyl-CoA <=> (3S)-3-Hydroxyacyl-CoA. (3S)-3-Hydroxyacyl-CoA + NAD+ <=> 3-Oxoacyl-CoA + NADH + H+ (R01778, EC 1.1.1.35). Catalysed by 3-hydroxyacyl-CoA dehydrogenase: AOC05_15220.
- 3-Oxohexanoyl-CoA <=> (S)-Hydroxyhexanoyl-CoA. (S)-Hydroxyhexanoyl-CoA + NAD+ <=> 3-Oxohexanoyl-CoA + NADH + H+ (R04748, EC 1.1.1.35). Catalysed by 3-hydroxyacyl-CoA dehydrogenase: AOC05_15220.
- 3-Oxooctanoyl-CoA <=> (S)-3-Hydroxyoctanoyl-CoA. (S)-3-Hydroxyoctanoyl-CoA + NAD+ <=> 3-Oxooctanoyl-CoA + NADH + H+ (R04745, EC 1.1.1.35). Catalysed by 3-hydroxyacyl-CoA dehydrogenase: AOC05_15220.
- 3-Oxodecanoyl-CoA <=> (S)-Hydroxydecanoyl-CoA. (S)-Hydroxydecanoyl-CoA + NAD+ <=> 3-Oxodecanoyl-CoA + NADH + H+ (R04743, EC 1.1.1.35). Catalysed by 3-hydroxyacyl-CoA dehydrogenase: AOC05_15220.
- 3-Oxododecanoyl-CoA <=> (S)-3-Hydroxydodecanoyl-CoA. (S)-3-Hydroxydodecanoyl-CoA + NAD+ <=> 3-Oxododecanoyl-CoA + NADH + H+ (R04741, EC 1.1.1.35). Catalysed by 3-hydroxyacyl-CoA dehydrogenase: AOC05_15220.
- 3-Oxotetradecanoyl-CoA <=> (S)-3-Hydroxytetradecanoyl-CoA. (S)-3-Hydroxytetradecanoyl-CoA + NAD+ <=> 3-Oxotetradecanoyl-CoA + NADH (R04739, EC 1.1.1.35). Catalysed by 3-hydroxyacyl-CoA dehydrogenase: AOC05_15220.
- 3-Oxopalmitoyl-CoA <=> (S)-3-Hydroxyhexadecanoyl-CoA. (S)-3-Hydroxyhexadecanoyl-CoA + NAD+ <=> 3-Oxopalmitoyl-CoA + NADH + H+ (R04737, EC 1.1.1.35). Catalysed by 3-hydroxyacyl-CoA dehydrogenase: AOC05_15220.

Name of this pathway: Fatty acid elongation - Arthrobacter alpinus R3.8
KEGG pathway aaq00062
Class: Metabolism > Lipid metabolism
